S1SBMLmodel (Benjamin-Reyes-S/MitoCore-curation-workflow): Reactions with no subsystem
Organism: Homo sapiens
5 reactions and 2 genes.

1. Carbamoyl-phosphate synthase (glutamine-hydrolysing), EC 6.3.5.5
   2 ATP + L-Glutamine + H2O + HCO3- => Carbamoyl phosphate + 2 ADP + L-Glutamate + 2 H + Orthophosphate  (cytosol)
   Genes: CAD

2. Aspartate carbamoyltransferase, EC 2.1.3.2
   L-Aspartate + Carbamoyl phosphate <=> N-Carbamoyl-L-aspartate + H + Orthophosphate  (cytosol)
   Genes: CAD

3. Dihydroorotase, EC 3.5.2.3
   (S)-Dihydroorotate + H2O <=> N-Carbamoyl-L-aspartate + H  (cytosol)
   Genes: CAD

4. Dihydoorotic acid dehydrogenase (quinone10)
   (S)-Dihydroorotate [cytosol] + Ubiquinone [mitochondrion] => Orotate [cytosol] + Ubiquinol [mitochondrion]
   Genes: DHODH

5. Glycogen transport
   Glycogen C6H10O5 [extracellular space] <=> Glycogen C6H10O5 [cytosol]